Path2Models BMID000000142345: Glutathione metabolism
Organism: Helicobacter cinaedi (strain PAGU611)
6 reactions and 4 genes.
The model assigns no subsystems; reactions are grouped by the KEGG pathway of their KEGG reaction, so a group may be only a fragment of its pathway. Arrows are two-way because the pipeline did not curate directions.

reaction | equation | compartment | EC | gene rule | PMID
S-adenosylmethioninamine:spermidine 3-aminopropyltransferase | H(+) + 5'-S-methyl-5'-thioadenosine + spermine(4+) <=> spermidine(3+) + S-adenosylmethioninaminium | intracellular | 2.5.1.16, 2.5.1.22 | HCN_RS05465 [HCN_1078] | -
S-adenosylmethioninamine:putrescine 3-aminopropyltransferase | H(+) + spermidine(3+) + 5'-S-methyl-5'-thioadenosine <=> putrescine + S-adenosylmethioninaminium | intracellular | 2.5.1.16 | HCN_RS05465 [HCN_1078] | -
S-adenosylmethioninamine:cadaverine 3-aminopropyltransferase | H(+) + 5'-S-methyl-5'-thioadenosine + aminopropylcadaverine <=> S-adenosylmethioninaminium + cadaverine | intracellular | 2.5.1.16 | HCN_RS05465 [HCN_1078] | -
Isocitrate:NADP+ oxidoreductase (decarboxylating) | CO(2) + 2-oxoglutarate + NADPH <=> NADP(+) + isocitrate(3-) | intracellular | 1.1.1.42 | HCN_RS10255 [HCN_2044] | -
L-cysteinylglycine dipeptidase | H2O + L-cysteinylglycine <=> glycine + L-cysteine zwitterion | intracellular | 3.4.11.1, 3.4.11.2, 3.4.11.23, 3.4.13.-, 3.4.13.18, 3.4.13.3 | HCN_RS06265 [HCN_1236] or HCN_RS09015 [HCN_1795] | -
R04951 | H2O + R-S-Cysteinylglycine <=> S-alkyl-L-cysteine + glycine | intracellular | 3.4.11.1, 3.4.11.2, 3.4.11.23, 3.4.13.- | HCN_RS06265 [HCN_1236] or HCN_RS09015 [HCN_1795] | -